One subsystem of 1307428.4 (emmamglass/PATHGENN), a genome-scale metabolic model of Fusobacterium nucleatum subsp. nucleatum ChDC F316: 5 reactions and 3 genes.
The model file names no subsystems; reactions are grouped by the subsystem or pathway that their identifiers have in BiGG, VMH, KEGG or MetaCyc, so a group may be only a fragment of its pathway.
Gene identifiers with a prefix, such as fnu:FN0288, appear to be sequence matches in KEGG and can belong to other species.

- PRPP + 6-Methylmercaptopurine <-> 6-Methylthioinosine-5'-monophosphate + PPi + H+ in the cytosol. 6-Methylthiopurine 5'-Monophosphate Ribonucleotide:Diphosphate Phospho-D-Ribosyltransferase (EC 2.4.2.8), encoded by fnu:FN0288.
- Mercaptopurine + PRPP <-> 6-Thioinosine 5'-monophosphate + PPi + H+ in the cytosol. 6-Thioinosine 5'-Monophosphate:Diphosphate Phospho-D-Ribosyltransferase (EC 2.4.2.8), encoded by fnu:FN0288.
- H2O + NAD + 6-Thioinosine 5'-monophosphate <-> 6-Thioxanthine 5'-monophosphate + NADH + H+ in the cytosol. 6-thioinosine 5'-monophosphate:NAD+ oxidoreductase (EC 1.1.1.205), encoded by fnu:FN1231.
- H2O + ATP + L-Glutamine + 6-Thioxanthine 5'-monophosphate <-> 6-Thioguanosine monophosphate + PPi + AMP + L-Glutamate + 3 H+ in the cytosol. 6-Thioxanthine 5'-Monophosphate:L-Glutamine Amido-Ligase (Amp-Forming) (EC 6.3.5.2), encoded by fnu:FN1444.
- Thioguanine + PRPP <-> 6-Thioguanosine monophosphate + PPi + H+ in the cytosol. 6-Thioguanosine Monophosphate:Diphosphate Phospho-D-Ribosyltransferase (EC 2.4.2.8), encoded by fnu:FN0288.

Subsystem: Drug metabolism - other enzymes